Mus musculus (alejandrocs98/masters-thesis): Drug metabolism (part 2 of 4)
Organism: Mus musculus
573 reactions and 68 genes.

- 4-hydroxy-atorvastatin-lactone / para-hydroxy-atorvastatin lactone [cytoplasm] + ATP [cytoplasm] + H2O [cytoplasm] => 4-hydroxy-atorvastatin-lactone / para-hydroxy-atorvastatin lactone [extracellular] + ADP [cytoplasm] + H+ [cytoplasm] + Orthophosphate [cytoplasm]. Efflux of 4-hydroxy-atorvastatin-lactone into bile, encoded by Abcc2 or Abcb1b.
- 4-hydroxy-atorvastatin-lactone / para-hydroxy-atorvastatin lactone [cytoplasm] <=> 4-hydroxy-atorvastatin-lactone / para-hydroxy-atorvastatin lactone [extracellular]. Efflux of 4-hydroxy-atorvastatin-lactone into portal blood, no gene assigned.
- 4-hydroxy-atorvastatin-lactone / para-hydroxy-atorvastatin lactone [extracellular] + Bicarbonate [cytoplasm] <=> 4-hydroxy-atorvastatin-lactone / para-hydroxy-atorvastatin lactone [cytoplasm] + Bicarbonate [extracellular]. Uptake of 4-hydroxy-atorvastatin-lactone into hepatocytes, encoded by Slco2b1.
- 4-hydroxy-atorvastatin-lactone / para-hydroxy-atorvastatin lactone [endoplasmic_reticulum] <=> 4-hydroxy-atorvastatin-lactone / para-hydroxy-atorvastatin lactone [cytoplasm]. 4HATVLACitr, no gene assigned.
- 6-epipravastatin [extracellular] + Bicarbonate [cytoplasm] <=> 6-epipravastatin [cytoplasm] + Bicarbonate [extracellular]. Uptake of 6-epi-pravastatin by hepatocytes, encoded by Slco2b1.
- 6-epipravastatin [cytoplasm] + ATP [cytoplasm] + H2O [cytoplasm] => 6-epipravastatin [extracellular] + ADP [cytoplasm] + H+ [cytoplasm] + Orthophosphate [cytoplasm]. Efflux of 6-epipravastatin into bile, encoded by Abcc2 or Abcg2 or Abcb11.
- 6-epipravastatin [cytoplasm] <=> 6-epipravastatin [extracellular]. 6-epi-pravastatin exit into portal blood, no gene assigned.
- atorvastatin-acid [extracellular] + Bicarbonate [cytoplasm] <=> atorvastatin-acid [cytoplasm] + Bicarbonate [extracellular]. Uptake of atorvastatin by enterocytes, encoded by Slco2b1.
- atorvastatin-acid [extracellular] + H+ [extracellular] <=> atorvastatin-acid [cytoplasm] + H+ [cytoplasm]. Uptake of atorvastatin by enterocytes by MCT1, encoded by Slc16a1.
- atorvastatin-acid [extracellular] <=> atorvastatin-acid [cytoplasm]. Passive diffusion of atorvastatin into enterocytes, no gene assigned.
- ATP [cytoplasm] + atorvastatin-acid [cytoplasm] + H2O [cytoplasm] => ADP [cytoplasm] + atorvastatin-acid [extracellular] + H+ [cytoplasm] + Orthophosphate [cytoplasm]. Efflux of atorvastatin acid by P-gp from the enterocytes into lumen, encoded by Abcb1b.
- ATP + atorvastatin-acid => AMP + atorvastatin-lactone + Diphosphate in the cytoplasm. Lactonization of atorvastatin in hepatocytes, no gene assigned.
- atorvastatin-lactone + H2O => atorvastatin-acid + H+ in the cytoplasm. Conversion of lactone to acid form of atorvastatin in hepatocytes, encoded by Pon3.
- atorvastatin-acid [cytoplasm] <=> atorvastatin-acid [endoplasmic_reticulum]. ATVACIDitr, no gene assigned.
- atorvastatin-acid + H+ + NADPH + Oxygen => 2-hydroxy-atorvastatin-acid / ortho-hydroxy-atorvastatin acid + H2O + NADP+ in the endoplasmic_reticulum. Oxidation of atorvastatin acid to 2-hydroxy-atorvastatin-acid in hepatocytes, encoded by Cyp3a25 or Cyp3a13 or Cyp3a16 or Cyp3a44 or Cyp3a11 or Cyp3a59 or Cyp3a57 or Cyp3a41b or Cyp3a41a or Cyp2c38 or Cyp2c29 or Cyp2c39.
- 2-hydroxy-atorvastatin-acid / ortho-hydroxy-atorvastatin acid + Uridine-5'-Diphosphate-Glucuronate => 2-hydroxy-atorvastatin-acyl-glucuronide + Uridine Diphosphate in the endoplasmic_reticulum. Glucuronidation of 2-hydroxy-atorvastatin-acid in hepatocytes, encoded by Ugt1a2 or Ugt1a5.
- 2-hydroxy-atorvastatin-acyl-glucuronide [endoplasmic_reticulum] <=> 2-hydroxy-atorvastatin-acyl-glucuronide [cytoplasm]. 2HATVACIDGLUCitr, no gene assigned.
- 2-hydroxy-atorvastatin-acyl-glucuronide [cytoplasm] + ATP [cytoplasm] + H2O [cytoplasm] => 2-hydroxy-atorvastatin-acyl-glucuronide [extracellular] + ADP [cytoplasm] + H+ [cytoplasm] + Orthophosphate [cytoplasm]. Efflux of 2-hydroxy-atorvastatin-acyl-glucuronide into bile, encoded by Abcc2 or Abcb1b.
- atorvastatin-acid + H+ + NADPH + Oxygen => 4-hydroxy-atorvastatin-acid / para-hydroxy-atorvastatin acid + H2O + NADP+ in the endoplasmic_reticulum. Oxidation of atorvastatin acid to 4-hydroxy-atorvastatin-acid in hepatocytes, encoded by Cyp3a25 or Cyp3a13 or Cyp3a16 or Cyp3a44 or Cyp3a11 or Cyp3a59 or Cyp3a57 or Cyp3a41b or Cyp3a41a or Cyp2c38 or Cyp2c29 or Cyp2c39.
- atorvastatin-acid + Uridine-5'-Diphosphate-Glucuronate => atorvastatin-acyl-glucuronide / G2 + Uridine Diphosphate in the endoplasmic_reticulum. Glucuronidation of atorvastatin to atorvastatin acyl glucuronide (G2) in hepatocytes, encoded by Ugt1a2 or Ugt1a5 or Ugt1a1 or Ugt1a9 or Ugt1a10 or Ugt2b35 or Ugt2b36.
- atorvastatin-acyl-glucuronide / G2 => atorvastatin-lactone + D-Glucuronate in the endoplasmic_reticulum. Spontaneous conversion of glucuronide (G2) to lactone form of atorvastatin, no gene assigned.
- atorvastatin-lactone + H+ + NADPH + Oxygen => 2-hydroxy-atorvastatin-lactone / ortho-hydroxy-atorvastatin lactone + H2O + NADP+ in the endoplasmic_reticulum. Oxidation of atorvastatin lactone to 2-hydroxy-atorvastatin-lactone in hepatocytes, encoded by Cyp3a25 or Cyp3a13 or Cyp3a16 or Cyp3a44 or Cyp3a11 or Cyp3a59 or Cyp3a57 or Cyp3a41b or Cyp3a41a.
- 2-hydroxy-atorvastatin-lactone / ortho-hydroxy-atorvastatin lactone + Uridine-5'-Diphosphate-Glucuronate => 2-hydroxy-atorvastatin-lactone-glucuronide + H+ + Uridine Diphosphate in the endoplasmic_reticulum. Glucuronidation of 2-hydroxy-atorvastatin-lactone in hepatocytes, encoded by Ugt1a2 or Ugt1a5.
- 2-hydroxy-atorvastatin-lactone-glucuronide [endoplasmic_reticulum] <=> 2-hydroxy-atorvastatin-lactone-glucuronide [cytoplasm]. 2HATVLACGLUCitr, no gene assigned.
- 2-hydroxy-atorvastatin-lactone-glucuronide [cytoplasm] + ATP [cytoplasm] + H2O [cytoplasm] => 2-hydroxy-atorvastatin-lactone-glucuronide [extracellular] + ADP [cytoplasm] + H+ [cytoplasm] + Orthophosphate [cytoplasm]. Efflux of 2-hydroxy-atorvastatin-lactone-glucuronide into bile, encoded by Abcc2 or Abcb1b.
- atorvastatin-lactone + H+ + NADPH + Oxygen => 4-hydroxy-atorvastatin-lactone / para-hydroxy-atorvastatin lactone + H2O + NADP+ in the endoplasmic_reticulum. Oxidation of atorvastatin lactone to 4-hydroxy-atorvastatin-lactone in hepatocytes, encoded by Cyp3a25 or Cyp3a13 or Cyp3a16 or Cyp3a44 or Cyp3a11 or Cyp3a59 or Cyp3a57 or Cyp3a41b or Cyp3a41a.
- atorvastatin-lactone + Uridine-5'-Diphosphate-Glucuronate => atorvastatin-lactone-ether-glucuronide / G3 + H+ + Uridine Diphosphate in the endoplasmic_reticulum. Glucuronidation of atorvastatin lactone to atorvastain lactone ether glucuronide (G3) in hepatocytes, encoded by Ugt1a2 or Ugt1a5 or Ugt1a1 or Ugt1a9 or Ugt1a10 or Ugt2b35 or Ugt2b36.
- atorvastatin-lactone-ether-glucuronide / G3 + H2O => atorvastatin-lactone + D-Glucuronate in the endoplasmic_reticulum. Spontaneous conversion of atorvastain lactone ether glucuronide (G3) to atorvastatin-lactone in hepatocytes, no gene assigned.
- atorvastatin-lactone [cytoplasm] <=> atorvastatin-lactone [endoplasmic_reticulum]. ATVLACitr, no gene assigned.
- atorvastatin-acid + 2 Uridine-5'-Diphosphate-Glucuronate => atorvastatin-ether-glucuronide -G1 + 2 H+ + 2 Uridine Diphosphate in the endoplasmic_reticulum. Glucuronidation of atorvastatin to atorvastatin ether glucuronide (G1) in hepatocytes, encoded by Ugt1a2 or Ugt1a5 or Ugt1a9 or Ugt1a10.
- atorvastatin-ether-glucuronide -G1 + 2 H2O => atorvastatin-acid + 2 D-Glucuronate in the endoplasmic_reticulum. Spontaneous conversion of atorvastatin ether glucuronide (G1) to atorvastatin-acid, no gene assigned.
- atorvastatin-lactone [extracellular] + Bicarbonate [cytoplasm] <=> atorvastatin-lactone [cytoplasm] + Bicarbonate [extracellular]. Uptake of atorvastatin-lactone into hepatocytes, encoded by Slco2b1.
- atorvastatin-lactone [extracellular] <=> atorvastatin-lactone [cytoplasm]. Passive diffusion of atorvastatin lactone into hepatocytes, no gene assigned.
- ATP [cytoplasm] + atorvastatin-lactone [cytoplasm] + H2O [cytoplasm] => ADP [cytoplasm] + atorvastatin-lactone [extracellular] + H+ [cytoplasm] + Orthophosphate [cytoplasm]. Efflux of atorvastatin lactone by P-gp from the enterocytes into lumen, encoded by Abcb1b.
- cerivastatin [extracellular] + Bicarbonate [cytoplasm] <=> cerivastatin [cytoplasm] + Bicarbonate [extracellular]. Cerivastatin uptake by hepatocytes, encoded by Slco2b1.
- ATP [cytoplasm] + cerivastatin [cytoplasm] + H2O [cytoplasm] => ADP [cytoplasm] + cerivastatin [extracellular] + H+ [cytoplasm] + Orthophosphate [cytoplasm]. Efflux of cerivastatin by P-gp or BCRP from the enterocytes into lumen, encoded by Abcb1b or Abcg2.
- ATP [cytoplasm] + cerivastatin [extracellular] + H2O [cytoplasm] => ADP [cytoplasm] + cerivastatin [cytoplasm] + H+ [cytoplasm] + Orthophosphate [cytoplasm]. Cerivastatin uptake by hepatocytes by active transport, no gene assigned.
- cerivastatin [extracellular] <=> cerivastatin [cytoplasm]. Cerivastatin uptake by enterocytes, no gene assigned.
- cerivastatin [cytoplasm] <=> cerivastatin [endoplasmic_reticulum]. CRVSitr, no gene assigned.
- S-Adenosyl-L-Homocysteine + cerivastatin + 2 H+ + NADPH + Oxygen => S-Adenosyl-L-Methionine + cerivastatin-M1 + Hydrogen Peroxide + NADP+ in the endoplasmic_reticulum. Demethylation of cerivastatin to M1 in hepatocytes, encoded by Cyp2c38 or Cyp2c29 or Cyp2c39 or Cyp3a25 or Cyp3a13 or Cyp3a16 or Cyp3a44 or Cyp3a11 or Cyp3a59 or Cyp3a57 or Cyp3a41b.
- S-Adenosyl-L-Methionine + cerivastatin-M1-glucuronide => S-Adenosyl-L-Homocysteine + cerivastatin-M22 + D-Glucuronate + H+ in the endoplasmic_reticulum. Spontaneous conversion of glucuronide to cerivastatin-M22 in hepatocytes, no gene assigned.
- 13-O-desmethyl tacrolimus, 13-DMT or M-I + S-Adenosyl-L-Homocysteine + H+ => 13,31-O-Didesmethyl-tacrolimus + S-Adenosyl-L-Methionine in the endoplasmic_reticulum. Demethylation of 13-O-desmethyl-tacrolimus to 13,31-O-Didesmethyl-tacrolimus in hepatocytes, no gene assigned.
- 13,31-O-Didesmethyl-tacrolimus [endoplasmic_reticulum] <=> 13,31-O-Didesmethyl-tacrolimus [cytoplasm]. 13HTACRitr, no gene assigned.
- 13,31-O-Didesmethyl-tacrolimus [cytoplasm] + ATP [cytoplasm] + H2O [cytoplasm] => 13,31-O-Didesmethyl-tacrolimus [extracellular] + ADP [cytoplasm] + H+ [cytoplasm] + Orthophosphate [cytoplasm]. Efflux of 13,31-O-Didesmethyl-tacrolimus into bile, no gene assigned.
- 13,31-O-Didesmethyl-tacrolimus [cytoplasm] => 13,31-O-Didesmethyl-tacrolimus [extracellular]. Exit of 13,31-O-Didesmethyl-tacrolimus into hepatic vein, no gene assigned.
- S-Adenosyl-L-Methionine + cerivastatin-M23-glucuronide => S-Adenosyl-L-Homocysteine + cerivastatin-M31 + D-Glucuronate + H+ in the endoplasmic_reticulum. Spontaneous conversion of glucuronide to cerivastatin-M31 in hepatocytes, no gene assigned.
- 31-DMT or M-II, 31-O-desmethyl tacrolimus + S-Adenosyl-L-Homocysteine + H+ => 13,31-O-Didesmethyl-tacrolimus + S-Adenosyl-L-Methionine in the endoplasmic_reticulum. Demethylation of 31-O-desmethyl-tacrolimus to 13,31-O-Didesmethyl-tacrolimus in hepatocytes, no gene assigned.
- S-Adenosyl-L-Methionine + H+ + NADPH + NAPQI + Oxygen + 3'-Phosphoadenylyl Sulfate => S-Adenosyl-L-Homocysteine + H2O + NADP+ + Adenosine 3,5-Bismonophosphate + thiomethyl-conjugate-acetaminophen in the endoplasmic_reticulum. TMACMPhr, no gene assigned.
- S-Adenosyl-L-Homocysteine + H+ + Tacrolimus => 13-O-desmethyl tacrolimus, 13-DMT or M-I + S-Adenosyl-L-Methionine in the endoplasmic_reticulum. Demthylation of tacrolimus to 13-O-desmethyl tacrolimus in hepatocytes, no gene assigned.
- 13-O-desmethyl tacrolimus, 13-DMT or M-I + S-Adenosyl-L-Homocysteine + H+ => 13,15-O-didesmethyl tacrolimus + S-Adenosyl-L-Methionine in the endoplasmic_reticulum. Demthylation of 13-O-desmethyl tacrolimus to 13,15-O-didesmethyl tacrolimus in hepatocytes, no gene assigned.
- 13,15-O-didesmethyl tacrolimus [endoplasmic_reticulum] <=> 13,15-O-didesmethyl tacrolimus [cytoplasm]. 1513TACRitr, no gene assigned.
- 13,15-O-didesmethyl tacrolimus [cytoplasm] + ATP [cytoplasm] + H2O [cytoplasm] => 13,15-O-didesmethyl tacrolimus [extracellular] + ADP [cytoplasm] + H+ [cytoplasm] + Orthophosphate [cytoplasm]. Efflux of 13,15-O-didesmethyl tacrolimus into intestinal lumen by ABC transporter, no gene assigned.
- 13,15-O-didesmethyl tacrolimus [cytoplasm] <=> 13,15-O-didesmethyl tacrolimus [extracellular]. Exit of 13,15-O-didesmethyl tacrolimus into portal blood, no gene assigned.
- 13-O-desmethyl tacrolimus, 13-DMT or M-I [endoplasmic_reticulum] <=> 13-O-desmethyl tacrolimus, 13-DMT or M-I [cytoplasm]. 13DMTitr, no gene assigned.
- 13-O-desmethyl tacrolimus, 13-DMT or M-I [cytoplasm] + ATP [cytoplasm] + H2O [cytoplasm] => 13-O-desmethyl tacrolimus, 13-DMT or M-I [extracellular] + ADP [cytoplasm] + H+ [cytoplasm] + Orthophosphate [cytoplasm]. Efflux of 13-O-desmethyl tacrolimus into intestinal lumen by ABC transporter, no gene assigned.
- 13-O-desmethyl tacrolimus, 13-DMT or M-I [cytoplasm] <=> 13-O-desmethyl tacrolimus, 13-DMT or M-I [extracellular]. Exit of 13-O-desmethyl tacrolimus into portal blood, no gene assigned.
- 15-DMT or M-III, 15-O-desmethyl tacrolimus + S-Adenosyl-L-Homocysteine + H+ => 13,15-O-didesmethyl tacrolimus + S-Adenosyl-L-Methionine in the endoplasmic_reticulum. Demthylation of 15-O-desmethyl tacrolimus to 13,15-O-didesmethyl tacrolimus in hepatocytes, no gene assigned.
- 15-DMT or M-III, 15-O-desmethyl tacrolimus + S-Adenosyl-L-Homocysteine + H+ => 15, 31-O-Didesmethyl-tacrolimus + S-Adenosyl-L-Methionine in the endoplasmic_reticulum. Demethylation of 15-O-desmethyl tacrolimus to 15, 31-O-Didesmethyl-tacrolimus in hepatocytes, no gene assigned.
- 15, 31-O-Didesmethyl-tacrolimus [endoplasmic_reticulum] <=> 15, 31-O-Didesmethyl-tacrolimus [cytoplasm]. 1531TACRitr, no gene assigned.
- 15, 31-O-Didesmethyl-tacrolimus [cytoplasm] + ATP [cytoplasm] + H2O [cytoplasm] => 15, 31-O-Didesmethyl-tacrolimus [extracellular] + ADP [cytoplasm] + H+ [cytoplasm] + Orthophosphate [cytoplasm]. Efflux of 15, 31-O-Didesmethyl-tacrolimus into bile, no gene assigned.
- 15, 31-O-Didesmethyl-tacrolimus [cytoplasm] => 15, 31-O-Didesmethyl-tacrolimus [extracellular]. Exit of 15, 31-O-Didesmethyl-tacrolimus into hepatic vein, no gene assigned.
- 31-DMT or M-II, 31-O-desmethyl tacrolimus + S-Adenosyl-L-Homocysteine + H+ => 15, 31-O-Didesmethyl-tacrolimus + S-Adenosyl-L-Methionine in the endoplasmic_reticulum. Demethylation of 31-O-desmethyl tacrolimus to 15, 31-O-Didesmethyl-tacrolimus in hepatocytes, no gene assigned.
- S-Adenosyl-L-Homocysteine + H+ + Tacrolimus => 15-DMT or M-III, 15-O-desmethyl tacrolimus + S-Adenosyl-L-Methionine in the endoplasmic_reticulum. Demethylation of tacrolimus to 15-O-desmethyl tacrolimus in hepatocytes, no gene assigned.
- 15-DMT or M-III, 15-O-desmethyl tacrolimus [endoplasmic_reticulum] <=> 15-DMT or M-III, 15-O-desmethyl tacrolimus [cytoplasm]. 15DMTitr, no gene assigned.
- 15-DMT or M-III, 15-O-desmethyl tacrolimus [cytoplasm] + ATP [cytoplasm] + H2O [cytoplasm] => 15-DMT or M-III, 15-O-desmethyl tacrolimus [extracellular] + ADP [cytoplasm] + H+ [cytoplasm] + Orthophosphate [cytoplasm]. Efflux of 15-O-desmethyl tacrolimus into intestinal lumen by ABC transporter, no gene assigned.
- 15-DMT or M-III, 15-O-desmethyl tacrolimus [cytoplasm] <=> 15-DMT or M-III, 15-O-desmethyl tacrolimus [extracellular]. Exit of 15-O-desmethyl tacrolimus into portal blood, no gene assigned.
- S-Adenosyl-L-Homocysteine + H+ + Tacrolimus => 31-DMT or M-II, 31-O-desmethyl tacrolimus + S-Adenosyl-L-Methionine in the endoplasmic_reticulum. Demethylation of tacrolimus to 31-O-desmethyl tacrolimus in hepatocytes, no gene assigned.
- 31-DMT or M-II, 31-O-desmethyl tacrolimus [endoplasmic_reticulum] <=> 31-DMT or M-II, 31-O-desmethyl tacrolimus [cytoplasm]. 31DMTitr, no gene assigned.
- 31-DMT or M-II, 31-O-desmethyl tacrolimus [cytoplasm] + ATP [cytoplasm] + H2O [cytoplasm] => 31-DMT or M-II, 31-O-desmethyl tacrolimus [extracellular] + ADP [cytoplasm] + H+ [cytoplasm] + Orthophosphate [cytoplasm]. Efflux of 31-O-desmethyl tacrolimus into intestinal lumen by ABC transporter, no gene assigned.
- 31-DMT or M-II, 31-O-desmethyl tacrolimus [cytoplasm] <=> 31-DMT or M-II, 31-O-desmethyl tacrolimus [extracellular]. Exit of 31-O-desmethyl tacrolimus into portal blood, no gene assigned.
- S-Adenosyl-L-Homocysteine + cerivastatin-M23 + 2 H+ + NADPH + Oxygen => S-Adenosyl-L-Methionine + cerivastatin-M24 + Hydrogen Peroxide + NADP+ in the endoplasmic_reticulum. Demethylation of cerivastatin-M23 to M24 in hepatocytes, encoded by Cyp2c38 or Cyp2c29 or Cyp2c39 or Cyp3a25 or Cyp3a13 or Cyp3a16 or Cyp3a44 or Cyp3a11 or Cyp3a59 or Cyp3a57 or Cyp3a41b.
- cerivastatin-M24 [endoplasmic_reticulum] <=> cerivastatin-M24 [cytoplasm]. CRVSM24itr, no gene assigned.
- ATP [cytoplasm] + cerivastatin-M24 [cytoplasm] + H2O [cytoplasm] => ADP [cytoplasm] + cerivastatin-M24 [extracellular] + H+ [cytoplasm] + Orthophosphate [cytoplasm]. Efflux of cerivastatin-M24 into bile, encoded by Abcg2.
- cerivastatin-M24 [cytoplasm] <=> cerivastatin-M24 [extracellular]. Exit of cerivastatin-M24 into hepatic vein, no gene assigned.
- 3 S-Adenosyl-L-Homocysteine + fluvastatin + 4 H+ + NADPH + Oxygen => 3 S-Adenosyl-L-Methionine + N-desisopropyl-fluvastatin + Hydrogen Peroxide + NADP+ in the endoplasmic_reticulum. Oxidation of fluvastatin to N-desisopropyl-fluvastatin in hepatocytes, encoded by Cyp2c66 or Cyp2c65.
- N-desisopropyl-fluvastatin [cytoplasm] <=> N-desisopropyl-fluvastatin [endoplasmic_reticulum]. DESFVSitr, no gene assigned.
- 5 S-Adenosyl-L-Homocysteine + 6 H+ + NADPH + pravastatin => 5 S-Adenosyl-L-Methionine + desacyl dehydro-pravastatin + 2 H2O + NADP+ in the endoplasmic_reticulum. Oxidation of pravastatin to desacyl pravastatin in hepatocytes, encoded by Cyp3a25 or Cyp3a13 or Cyp3a16 or Cyp3a44 or Cyp3a11 or Cyp3a59 or Cyp3a57 or Cyp3a41b.
- desacyl dehydro-pravastatin [endoplasmic_reticulum] <=> desacyl dehydro-pravastatin [cytoplasm]. DSPVSitr, no gene assigned.
- ATP [cytoplasm] + desacyl dehydro-pravastatin [cytoplasm] + H2O [cytoplasm] => ADP [cytoplasm] + desacyl dehydro-pravastatin [extracellular] + H+ [cytoplasm] + Orthophosphate [cytoplasm]. Efflux of desacyl dehydro-pravastatin into bile, encoded by Abcc2 or Abcg2 or Abcb11.
- desacyl dehydro-pravastatin [cytoplasm] <=> desacyl dehydro-pravastatin [extracellular]. Exit of desacyl dehydro-pravastatin into hepatic vein, no gene assigned.
- 3 S-Adenosyl-L-Homocysteine + 3 H+ + Oxygen + Tacrolimus => 3 S-Adenosyl-L-Methionine + 31-O-Desmethyl,19-Hydroxy,37, 39-Epoxy-tacrolimus in the endoplasmic_reticulum. Formation of epoxy derivative of tacrolimus in hepatocytes, no gene assigned.
- 31-O-Desmethyl,19-Hydroxy,37, 39-Epoxy-tacrolimus [cytoplasm] <=> 31-O-Desmethyl,19-Hydroxy,37, 39-Epoxy-tacrolimus [endoplasmic_reticulum]. EPOXTACitr, no gene assigned.
- 3-methoxy-acetaminophen + S-Adenosyl-L-Homocysteine + Uridine-5'-Diphosphate-Glucuronate => S-Adenosyl-L-Methionine + glucuronide-conjugate of 3-methoxy-acetaminophen + Uridine Diphosphate in the endoplasmic_reticulum. Glucuronidation of 3-methoxy-acetaminophen in hepatocytes, encoded by Ugt1a9 or Ugt1a10 or Ugt1a6a or Ugt1a7c or Ugt1a6b or Ugt1a1.
- glucuronide-conjugate of 3-methoxy-acetaminophen [cytoplasm] <=> glucuronide-conjugate of 3-methoxy-acetaminophen [endoplasmic_reticulum]. GLC3MEACPitr, no gene assigned.
- 2 S-Adenosyl-L-Homocysteine + H+ + NADPH + Oxygen + rosuvastatin => 2 S-Adenosyl-L-Methionine + Hydrogen Peroxide + NADP+ + N-desmethyl-rosuvastatin in the endoplasmic_reticulum. Demethylation of rosuvastatin in hepatocytes, encoded by Cyp2c66 or Cyp2c65 or Cyp2c29.
- N-desmethyl-rosuvastatin [cytoplasm] <=> N-desmethyl-rosuvastatin [endoplasmic_reticulum]. NDERSVitr, no gene assigned.
- S-Adenosyl-L-Homocysteine + Nitropyridine metabolite of nifedipine => S-Adenosyl-L-Methionine + acid metabolite of nifedipine in the endoplasmic_reticulum. Demethylation of nitropyridine metabolite of nifedipine in hepatocytes, no gene assigned.
- H+ + NADPH + acid metabolite of nifedipine + Oxygen => H2O + NADP+ + hydroxy metabolite of nifedipine in the endoplasmic_reticulum. Oxidation of acid metabolite of nifedipine in hepatocytes, encoded by Cyp3a25 or Cyp3a13 or Cyp3a16 or Cyp3a44 or Cyp3a11 or Cyp3a59 or Cyp3a57 or Cyp3a41b or Cyp3a41a.
- hydroxy metabolite of nifedipine [endoplasmic_reticulum] <=> hydroxy metabolite of nifedipine [cytoplasm]. NFDOHitr, no gene assigned.
- H+ + hydroxy metabolite of nifedipine <=> H2O + lactone form of nifedipine in the cytoplasm. Lactonization of hydroxy metabolite of nifedipine in hepatocytes, no gene assigned.
- lactone form of nifedipine [cytoplasm] <=> lactone form of nifedipine [extracellular]. Exit of lactone form of nifedipine into portal vein, no gene assigned.
- hydroxy metabolite of nifedipine [cytoplasm] <=> hydroxy metabolite of nifedipine [extracellular]. Exit of hydroxy metabolite of nifedipine into portal vein, no gene assigned.
- acid metabolite of nifedipine [endoplasmic_reticulum] <=> acid metabolite of nifedipine [cytoplasm]. NFDACitr, no gene assigned.
- acid metabolite of nifedipine [cytoplasm] <=> acid metabolite of nifedipine [extracellular]. Exit of acid metabolite of nifedipine into portal vein, no gene assigned.
- Adenosine 3,5-Bismonophosphate [endoplasmic_reticulum] <=> Adenosine 3,5-Bismonophosphate [cytoplasm]. PAPitr, no gene assigned.
- thiomethyl-conjugate-acetaminophen + Uridine-5'-Diphosphate-Glucuronate => glucuronide-thiomethyl-acetaminophen conjugate + H+ + Uridine Diphosphate in the endoplasmic_reticulum. Glucuronidation of thiomethyl-acetaminophen conjugate in hepatocytes, no gene assigned.
- glucuronide-thiomethyl-acetaminophen conjugate [cytoplasm] <=> glucuronide-thiomethyl-acetaminophen conjugate [endoplasmic_reticulum]. GTACMPitr, no gene assigned.
- H+ + NADPH + Oxygen + thiomethyl-conjugate-acetaminophen => H2O + NADP+ + thiomethyl-sulphoxide-conjugate-acetaminophen in the endoplasmic_reticulum. Formation of thiomethyl-sulphoxide-conjugate of acetaminophen in hepatocytes, no gene assigned.
- thiomethyl-sulphoxide-conjugate-acetaminophen + Uridine-5'-Diphosphate-Glucuronate => H+ + thiomethyl-sulphoxide-acetaminophen-glucuronide + Uridine Diphosphate in the endoplasmic_reticulum. Glucuronidation of thiomethyl-sulphoxide-conjugate of acetaminophen in hepatocytes, no gene assigned.
- thiomethyl-sulphoxide-acetaminophen-glucuronide [cytoplasm] <=> thiomethyl-sulphoxide-acetaminophen-glucuronide [endoplasmic_reticulum]. TSACMGLUCitr, no gene assigned.
- thiomethyl-sulphoxide-conjugate-acetaminophen [endoplasmic_reticulum] <=> thiomethyl-sulphoxide-conjugate-acetaminophen [cytoplasm]. THSACMPitr, no gene assigned.
- 3'-Phosphoadenylyl Sulfate + thiomethyl-sulphoxide-conjugate-acetaminophen => H+ + Adenosine 3,5-Bismonophosphate + thiomethyl-sulphoxide-acetaminophen-sulphate in the cytoplasm. Sulphation of thiomethyl-sulphoxide-conjugate of acetaminophen in hepatocytes, no gene assigned.
- ATP [cytoplasm] + H2O [cytoplasm] + thiomethyl-sulphoxide-acetaminophen-sulphate [cytoplasm] => ADP [cytoplasm] + H+ [cytoplasm] + Orthophosphate [cytoplasm] + thiomethyl-sulphoxide-acetaminophen-sulphate [extracellular]. Efflux of thiomethyl-sulphoxide-acetaminophen-sulphate into hepatic vein, no gene assigned.
- thiomethyl-conjugate-acetaminophen [endoplasmic_reticulum] <=> thiomethyl-conjugate-acetaminophen [cytoplasm]. TMACMPitr, no gene assigned.
- 3'-Phosphoadenylyl Sulfate + thiomethyl-conjugate-acetaminophen => H+ + Adenosine 3,5-Bismonophosphate + sulphate-conjugate of thiomethyl-acetaminophen in the cytoplasm. Sulphation of thiomethyl-acetaminophen conjugate in hepatocytes, no gene assigned.
- ATP [cytoplasm] + H2O [cytoplasm] + sulphate-conjugate of thiomethyl-acetaminophen [cytoplasm] => ADP [cytoplasm] + H+ [cytoplasm] + Orthophosphate [cytoplasm] + sulphate-conjugate of thiomethyl-acetaminophen [extracellular]. Efflux of sulphate-thiomethyl-acetaminophen conjugate into hepatic vein, no gene assigned.
- cerivastatin-M31 [cytoplasm] <=> cerivastatin-M31 [endoplasmic_reticulum]. CRVSM31itr, no gene assigned.
- cerivastatin-M22 [endoplasmic_reticulum] <=> cerivastatin-M22 [cytoplasm]. CRVSM22itr, no gene assigned.
- S-Adenosyl-L-Homocysteine + cerivastatin-M22 + H2O + H+ => S-Adenosyl-L-Methionine + cerivastatin-M1 in the cytoplasm. De-lactonization of cerivastatin-M22 to cerivastatin-M1 in hepatocytes, no gene assigned.
- 3-hydroxy-acetaminophen + S-Adenosyl-L-Methionine => 3-methoxy-acetaminophen + S-Adenosyl-L-Homocysteine + H+ in the cytoplasm. Formation of 3-methoxy-acetaminophen in hepatocytes, no gene assigned.
- 3-methoxy-acetaminophen + S-Adenosyl-L-Homocysteine + 3'-Phosphoadenylyl Sulfate => S-Adenosyl-L-Methionine + Adenosine 3,5-Bismonophosphate + sulphate-conjugate-3-methoxy-acetaminophen in the cytoplasm. Sulphation of 3-methoxy-acetaminophen in hepatocytes, no gene assigned.
- 2 S-Adenosyl-L-Methionine + H2O + des-isoproylpropionic-acid-fluvastatin-CoA => 2 S-Adenosyl-L-Homocysteine + CoA + 2 H+ + des-isoproylpropionic-acid-fluvastatin in the cytoplasm. Thioesterase/ hydrolase for release of des-isoproylpropionic-acid-fluvastatin in hepatocytes, no gene assigned.
- S-Adenosyl-L-Homocysteine + AM1A (cyclosporine) + H+ => AM1A4N (cyclosporine) + S-Adenosyl-L-Methionine in the cytoplasm. Demethylation of AM1A to AM1A4N in hepatocytes, no gene assigned.
- AM1A4N (cyclosporine) [cytoplasm] + ATP [cytoplasm] + H2O [cytoplasm] => ADP [cytoplasm] + AM1A4N (cyclosporine) [extracellular] + H+ [cytoplasm] + Orthophosphate [cytoplasm]. Efflux of AM1A4N-cyclosporine into bile, no gene assigned.
- S-Adenosyl-L-Homocysteine + AM1c9 (cyclosporine) + H+ => AM1c4N9 (cyclosporine) + S-Adenosyl-L-Methionine in the cytoplasm. Demethylation of AM1c9 to AM1c4N9 in hepatocytes (alternative mechanism), no gene assigned.
- AM1c4N9 (cyclosporine) [cytoplasm] + ATP [cytoplasm] + H2O [cytoplasm] => ADP [cytoplasm] + AM1c4N9 (cyclosporine) [extracellular] + H+ [cytoplasm] + Orthophosphate [cytoplasm]. Efflux of AM1c4N9-cyclosporine into bile, no gene assigned.
- S-Adenosyl-L-Homocysteine + AM9 (cyclosporine) + H+ => AM4N9 (cyclosporine) + S-Adenosyl-L-Methionine in the cytoplasm. Demethylation of AM9 to AM4N9 in hepatocytes, no gene assigned.
- AM4N9 (cyclosporine) [cytoplasm] <=> AM4N9 (cyclosporine) [extracellular]. Efflux of AM4N9-cyclosporine into hepatic vein, no gene assigned.
- AM4N9 (cyclosporine) [cytoplasm] + ATP [cytoplasm] + H2O [cytoplasm] => ADP [cytoplasm] + AM4N9 (cyclosporine) [extracellular] + H+ [cytoplasm] + Orthophosphate [cytoplasm]. Efflux of AM4N9-cyclosporine into bile, no gene assigned.
- AM4N9 (cyclosporine) [endoplasmic_reticulum] <=> AM4N9 (cyclosporine) [cytoplasm]. AM4N9CSitr, no gene assigned.
- S-Adenosyl-L-Homocysteine + cyclosporine + H+ => AM4N (cyclosporine) + S-Adenosyl-L-Methionine in the cytoplasm. Demethylation of cyclosporine to AM4N in hepatocytes, no gene assigned.
- AM4N (cyclosporine) [cytoplasm] + ATP [cytoplasm] + H2O [cytoplasm] => ADP [cytoplasm] + AM4N (cyclosporine) [extracellular] + H+ [cytoplasm] + Orthophosphate [cytoplasm]. Efflux of AM4N-cyclosporine into bile, no gene assigned.
- AM4N (cyclosporine) [cytoplasm] <=> AM4N (cyclosporine) [extracellular]. Efflux of AM4N (cyclosporine) into portal blood, no gene assigned.
- AM4N (cyclosporine) [cytoplasm] <=> AM4N (cyclosporine) [endoplasmic_reticulum]. AM4NCSitr, no gene assigned.
- AM4N (cyclosporine) + H+ + NADPH + Oxygen => AM4N9 (cyclosporine) + H2O + NADP+ in the endoplasmic_reticulum. Oxidation of AM4N to AM4N9 in hepatocytes, no gene assigned.
- S-Adenosyl-L-Homocysteine + cerivastatin-M31 + H2O + H+ => S-Adenosyl-L-Methionine + cerivastatin-M23 in the cytoplasm. De-lactonization of cerivastatin-M31 to cerivastatin-M23 in hepatocytes, no gene assigned.
- ATP [cytoplasm] + cerivastatin-M23 [cytoplasm] + H2O [cytoplasm] => ADP [cytoplasm] + cerivastatin-M23 [extracellular] + H+ [cytoplasm] + Orthophosphate [cytoplasm]. Efflux of cerivastatin-M23 into bile, encoded by Abcg2.
- cerivastatin-M23 [cytoplasm] <=> cerivastatin-M23 [extracellular]. Exit of cerivastatin-M23 into hepatic vein, no gene assigned.
- des-isoproylpropionic-acid-fluvastatin [cytoplasm] <=> des-isoproylpropionic-acid-fluvastatin [extracellular]. Exit of des-isoproylpropionic-acid-fluvastatin into hepatic vein, no gene assigned.
- ATP [cytoplasm] + H2O [cytoplasm] + sulphate-conjugate-3-methoxy-acetaminophen [cytoplasm] => ADP [cytoplasm] + H+ [cytoplasm] + Orthophosphate [cytoplasm] + sulphate-conjugate-3-methoxy-acetaminophen [extracellular]. Efflux of sulphate-conjugate-3-methoxy-acetaminophen into hepatic vein, no gene assigned.
- 3-methoxy-acetaminophen [cytoplasm] <=> 3-methoxy-acetaminophen [endoplasmic_reticulum]. 3MEACMPitr, no gene assigned.